model_synecho (BioSystemsUM/biomeneco): Riboflavin metabolism
Organism: an organism or community that the file does not name
4 reactions and 4 genes.

1. Dimethylallyl phosphate + Reduced FMN <=> Prenylated FMNH2 + Orthophosphate, EC 2.5.1.129
   Reduced FMN + Dimethylallyl phosphate <-> Orthophosphate + Prenylated FMNH2 + H+  (cytoplasmic)
   Genes: WP_010871388.1
   KEGG R11225

2. FAD + H2O => AMP + FMN, EC 3.6.1.9, 3.6.1.18
   FAD + H2O -> AMP + FMN + H+  (cytoplasmic)
   Genes: WP_010873046.1
   KEGG R00160

3. 5-Amino-6-(1-D-ribitylamino)uracil + L-3,4-Dihydroxybutan-2-one 4-phosphate => 6,7-Dimethyl-8-(D-ribityl)lumazine + 2 H2O + Orthophosphate, EC 2.5.1.78
   L-3,4-Dihydroxybutan-2-one 4-phosphate + 5-Amino-6-(1-D-ribitylamino)uracil -> 6,7-Dimethyl-8-(D-ribityl)lumazine + Orthophosphate + 2 H2O + H+  (cytoplasmic)
   Genes: WP_010872197.1
   KEGG R04457

4. 2 6,7-Dimethyl-8-(D-ribityl)lumazine => Riboflavin + 5-Amino-6-(1-D-ribitylamino)uracil, EC 2.5.1.9
   2 6,7-Dimethyl-8-(D-ribityl)lumazine + H+ -> 5-Amino-6-(1-D-ribitylamino)uracil + Riboflavin  (cytoplasmic)
   Genes: WP_010873257.1
   KEGG R00066